# Flavin Biosynthesis (SMP0460795)

Organism: Escherichia coli (strain B / REL606)
Category: Metabolite Pathway / Metabolic
Propagated by homology from SMP0001985

## Description
The process of flavin biosynthesis starts with GTP being metabolized by interacting with 3 molecules of water through a GTP cyclohydrolase resulting in a release of formic acid, a pyrophosphate, two hydrog ions and 2,5-diamino-6-(5-phospho-D-ribosylamino)pyrimidin-4(3H)-one or 2,5-Diamino-6-hydroxy-4-(5-phosphoribosylamino)pyrimidine. Either of these compounds interacts with a water molecule and a hydrogen ion through a fused diaminohydroxyphosphoribosylaminopyrimidine deaminase / 5-amino-6-(5-phosphoribosylamino)uracil reductase resulting in an ammonium and 5-amino-6-(5-phospho-D-ribosylamino)uracil. This compound then interacts with a hydrogen ion through a NADPH dependent fused diaminohydroxyphosphoribosylaminopyrimidine deaminase / 5-amino-6-(5-phosphoribosylamino)uracil reductase resulting in the release of a NADP and a 5-amino-6-(5-phospho-D-ribitylamino)uracil. This compound then interacts with a water molecule through a 5-amino-6-(5-phospho-D-ribitylamino)uracil phosphatase resulting in a release of a phosphate, and a 5-amino-6-(D-ribitylamino)uracil. D-ribulose 5-phosphate interacts with a3,4-dihydroxy-2-butanone 4-phosphate synthase resulting in the release of formic acid, a hydrogen ion and 1-deoxy-L-glycero-tetrulose 4-phosphate. A 5-amino-6-(D-ribitylamino)uracil and 1-deoxy-L-glycero-tetrulose 4-phosphate interact through a 6,7-dimethyl-8-ribityllumazine synthase resulting in the release of 2 water molecules, a phosphate, a hydrogen ion and a 6,7-dimethyl-8-(1-D-ribityl)lumazine. The latter compound then interacts with a hydrogen ion through a riboflavin synthase resulting in the release of a riboflavin and a 5-amino-6-(d-ribitylamino)uracil. The riboflavin is then phosphorylated through an ATP dependent riboflavin kinase resulting in the release of a ADP, a hydrogen ion and a FLAVIN MONONUCLEOTIDE. The flavin mononucleotide interad with a hydrogen ion and an ATP through the riboflavin kinase resulting in the release of a pyrophosphate and Flavin Adenine dinucleotide. This compound is then exported into the periplasm through a FMN/FAD exporter.

## References
PMID 2670946, PMID 9278503, PMID 16738553